Nucleotide metabolism - Streptomyces buecherae
KEGG pathway sby01232
Organism: Streptomyces buecherae (Prokaryotes > Bacteria > Actinomycetota > Streptomyces)
Projected from a reference pathway through KEGG orthologs, so not all of it need apply to this organism.
Class: Pathway map

## Deoxyribonucleotide biosynthesis, ADP/GDP/CDP/UDP => dATP/dGTP/dCTP/dUTP (module M00053, complete in this genome)
1) ADP => dADP. dADP + Thioredoxin disulfide + H2O <=> Thioredoxin + ADP (R02017, EC 1.17.4.1). Catalysed by ribonucleoside-diphosphate reductase alpha chain: H7H31_07245, H7H31_10250; ribonucleoside-diphosphate reductase beta chain: H7H31_10255.
2) dADP <=> dATP. ATP + dADP <=> ADP + dATP (R01137, EC 2.7.4.6). Catalysed by nucleoside-diphosphate kinase: ndk (H7H31_24435).
3) New starting compound: GDP => dGDP. dGDP + Thioredoxin disulfide + H2O <=> GDP + Thioredoxin (R02019, EC 1.17.4.1). Catalysed by ribonucleoside-diphosphate reductase alpha chain: H7H31_07245, H7H31_10250; ribonucleoside-diphosphate reductase beta chain: H7H31_10255.
4) dGDP <=> dGTP. ATP + dGDP <=> ADP + dGTP (R01857, EC 2.7.4.6). Catalysed by nucleoside-diphosphate kinase: ndk.
5) New starting compound: CDP => dCDP. dCDP + Thioredoxin disulfide + H2O <=> Thioredoxin + CDP (R02024, EC 1.17.4.1). Catalysed by ribonucleoside-diphosphate reductase alpha chain: H7H31_07245, H7H31_10250; ribonucleoside-diphosphate reductase beta chain: H7H31_10255.
6) dCDP <=> dCTP. ATP + dCDP <=> ADP + dCTP (R02326, EC 2.7.4.6). Catalysed by nucleoside-diphosphate kinase: ndk.
7) New starting compound: UDP <=> dUDP. dUDP + Thioredoxin disulfide + H2O <=> Thioredoxin + UDP (R02018, EC 1.17.4.1). Catalysed by ribonucleoside-diphosphate reductase alpha chain: H7H31_07245, H7H31_10250; ribonucleoside-diphosphate reductase beta chain: H7H31_10255.
8) dUDP <=> dUTP. ATP + dUDP <=> ADP + dUTP (R02331, EC 2.7.4.6). Catalysed by nucleoside-diphosphate kinase: ndk.

## Pyrimidine deoxyribonucleotide biosynthesis, UDP => dTTP (module M00938, complete in this genome)
1) UDP <=> dUDP. Reaction R02018 (H7H31_07245, H7H31_10250, H7H31_10255), as in step 7 of module M00053.
2) dUDP <=> dUTP. Reaction R02331 (ndk), as in step 8 of module M00053.
3) dUTP => dUMP. dUTP + H2O <=> dUMP + Diphosphate (R02100, EC 3.6.1.23). Catalysed by dUTP diphosphatase: dut (H7H31_06995).
4) dUMP => dTMP. 5,10-Methylenetetrahydrofolate + dUMP + NADPH + H+ <=> Tetrahydrofolate + dTMP + NADP+ (R06613, EC 2.1.1.148). Catalysed by thymidylate synthase (FAD): thyX (H7H31_01130), H7H31_07530.
5) dTMP => dTDP. ATP + dTMP <=> ADP + dTDP (R02094, EC 2.7.4.9). Catalysed by dTMP kinase: H7H31_17975.
6) dTDP <=> dTTP. ATP + dTDP <=> ADP + dTTP (R02093, EC 2.7.4.6). Catalysed by nucleoside-diphosphate kinase: ndk.

## Guanine ribonucleotide biosynthesis, IMP => GDP,GTP (module M00050, complete in this genome)
1) IMP => Xanthosine 5'-phosphate. IMP + NAD+ + H2O <=> Xanthosine 5'-phosphate + NADH + H+ (R01130, EC 1.1.1.205). Catalysed by IMP dehydrogenase: H7H31_12760, guaB (H7H31_12770).
2) Xanthosine 5'-phosphate => GMP. ATP + Xanthosine 5'-phosphate + Ammonia <=> AMP + Diphosphate + GMP (R01230, EC 6.3.5.2). Catalysed by GMP synthase (glutamine-hydrolysing): guaA (H7H31_20875), H7H31_27320. Alternatively: ATP + Xanthosine 5'-phosphate + L-Glutamine + H2O <=> AMP + Diphosphate + GMP + L-Glutamate (R01231, EC 6.3.5.2). Catalysed by GMP synthase (glutamine-hydrolysing): guaA, H7H31_27320.
3) GMP <=> GDP. ATP + GMP <=> ADP + GDP (R00332, EC 2.7.4.8). Catalysed by guanylate kinase: gmk (H7H31_03920).
4) GDP <=> GTP. ATP + GDP <=> ADP + GTP (R00330, EC 2.7.4.6). Catalysed by nucleoside-diphosphate kinase: ndk.

## Pyrimidine ribonucleotide biosynthesis, UMP => UDP/UTP,CDP/CTP (module M00052, complete in this genome)
1) UMP <=> UDP. ATP + UMP <=> ADP + UDP (R00158, EC 2.7.4.22). Catalysed by uridylate kinase: H7H31_07835.
2) UDP <=> UTP. ATP + UDP <=> ADP + UTP (R00156, EC 2.7.4.6). Catalysed by nucleoside-diphosphate kinase: ndk.
3) UTP => CTP. ATP + UTP + Ammonia <=> ADP + Orthophosphate + CTP (R00571, EC 6.3.4.2). Catalysed by CTP synthase: H7H31_28430. Alternatively: ATP + UTP + L-Glutamine + H2O <=> ADP + Orthophosphate + CTP + L-Glutamate (R00573, EC 6.3.4.2). Catalysed by CTP synthase: H7H31_28430.
4) CTP <=> CDP. ATP + CDP <=> ADP + CTP (R00570, EC 2.7.4.6). Catalysed by nucleoside-diphosphate kinase: ndk.

## Adenine ribonucleotide degradation, AMP => Urate (module M00958, complete in this genome)
1) AMP => IMP. Reaction R00181. No gene is listed for this step.
2) IMP => Inosine. IMP + H2O <=> Inosine + Orthophosphate (R01126, EC 3.1.3.5). Catalysed by 5'-nucleotidase: H7H31_19505; 5'-nucleotidase: H7H31_23180.
3) From the substrate of step 1: AMP => Adenosine. AMP + H2O <=> Adenosine + Orthophosphate (R00183, EC 3.1.3.5). Catalysed by 5'-nucleotidase: H7H31_19505; 5'-nucleotidase: H7H31_23180.
4) Adenosine => Inosine. Adenosine + H2O <=> Inosine + Ammonia (R01560, EC 3.5.4.4). Catalysed by adenosine deaminase: H7H31_13295, H7H31_21640; purine-nucleoside/S-methyl-5'-thioadenosine phosphorylase / adenosine deaminase: pgeF (H7H31_27095).
5) Inosine <=> Hypoxanthine. Inosine + Orthophosphate <=> Hypoxanthine + alpha-D-Ribose 1-phosphate (R01863, EC 2.4.2.1). Catalysed by purine-nucleoside phosphorylase: H7H31_21710; purine-nucleoside/S-methyl-5'-thioadenosine phosphorylase / adenosine deaminase: pgeF.
6) Hypoxanthine => Xanthine. Hypoxanthine + NAD+ + H2O <=> Xanthine + NADH + H+ (R01768, EC 1.17.1.4). Catalysed by xanthine dehydrogenase YagR molybdenum-binding subunit: H7H31_01090; xanthine dehydrogenase YagS FAD-binding subunit: H7H31_01085; xanthine dehydrogenase YagT iron-sulfur-binding subunit: H7H31_01080.
7) Xanthine => Urate. Xanthine + NAD+ + H2O <=> Urate + NADH + H+ (R02103, EC 1.17.1.4). Catalysed by xanthine dehydrogenase YagR molybdenum-binding subunit: H7H31_01090; xanthine dehydrogenase YagS FAD-binding subunit: H7H31_01085; xanthine dehydrogenase YagT iron-sulfur-binding subunit: H7H31_01080.

## Adenine ribonucleotide biosynthesis, IMP => ADP,ATP (module M00049, complete in this genome)
1) IMP => N6-(1,2-Dicarboxyethyl)-AMP. GTP + IMP + L-Aspartate <=> GDP + Orthophosphate + N6-(1,2-Dicarboxyethyl)-AMP (R01135, EC 6.3.4.4). Catalysed by adenylosuccinate synthase: H7H31_14755.
2) N6-(1,2-Dicarboxyethyl)-AMP => AMP. N6-(1,2-Dicarboxyethyl)-AMP <=> Fumarate + AMP (R01083, EC 4.3.2.2). Catalysed by adenylosuccinate lyase: H7H31_01345.
3) AMP <=> ADP. ATP + AMP <=> 2 ADP (R00127, EC 2.7.4.3). Catalysed by adenylate kinase: H7H31_13090.
4) ADP <=> ATP. ATP + NDP <=> ADP + Nucleoside triphosphate (R00331, EC 2.7.4.6). Catalysed by nucleoside-diphosphate kinase: ndk.

## Guanine ribonucleotide degradation, GMP => Urate (module M00959, complete in this genome)
1) GMP => Guanosine. GMP + H2O <=> Guanosine + Orthophosphate (R01227, EC 3.1.3.5). Catalysed by 5'-nucleotidase: H7H31_19505; 5'-nucleotidase: H7H31_23180.
2) Guanosine <=> Guanine. Guanosine + Orthophosphate <=> Guanine + alpha-D-Ribose 1-phosphate (R02147, EC 2.4.2.1). Catalysed by purine-nucleoside phosphorylase: H7H31_21710; purine-nucleoside/S-methyl-5'-thioadenosine phosphorylase / adenosine deaminase: pgeF.
3) Guanine => Xanthine. Guanine + H2O <=> Xanthine + Ammonia (R01676, EC 3.5.4.3). Catalysed by guanine deaminase: H7H31_31645.
4) Xanthine => Urate. Reaction R02103 (H7H31_01090, H7H31_01085, H7H31_01080), as in step 7 of module M00958.

## Further reactions
- Adenine <=> AMP. AMP + Diphosphate <=> Adenine + 5-Phospho-alpha-D-ribose 1-diphosphate (R00190, EC 2.4.2.7). Catalysed by adenine phosphoribosyltransferase: H7H31_04100, H7H31_30960.
- Adenine => Hypoxanthine. Adenine + H2O <=> Hypoxanthine + Ammonia (R01244, EC 3.5.4.2). Catalysed by adenine deaminase: H7H31_25105.
- Hypoxanthine => IMP. IMP + Diphosphate <=> Hypoxanthine + 5-Phospho-alpha-D-ribose 1-diphosphate (R01132, EC 2.4.2.8). Catalysed by hypoxanthine phosphoribosyltransferase: hpt (H7H31_18585).
- GMP => IMP. IMP + Ammonia + NADP+ <=> GMP + NADPH + H+ (R01134, EC 1.7.1.7). Catalysed by GMP reductase: H7H31_03815.
- dGTP => Deoxyguanosine. dGTP + H2O <=> Deoxyguanosine + Triphosphate (R01856, EC 3.1.5.1). Catalysed by dGTPase: H7H31_25115.
- dGMP => Deoxyguanosine. dGMP + H2O <=> Deoxyguanosine + Orthophosphate (R01968, EC 3.1.3.5). Catalysed by 5'-nucleotidase: H7H31_19505; 5'-nucleotidase: H7H31_23180.
- Deoxyguanosine <=> Guanine. Deoxyguanosine + Orthophosphate <=> Guanine + 2-Deoxy-D-ribose 1-phosphate (R01969, EC 2.4.2.1). Catalysed by purine-nucleoside phosphorylase: H7H31_21710.
- Guanine => GMP. GMP + Diphosphate <=> Guanine + 5-Phospho-alpha-D-ribose 1-diphosphate (R01229, EC 2.4.2.8). Catalysed by hypoxanthine phosphoribosyltransferase: hpt.
- dGMP <=> dGDP. ATP + dGMP <=> ADP + dGDP (R02090, EC 2.7.4.8). Catalysed by guanylate kinase: gmk.
- Cytosine => Uracil. Cytosine + H2O <=> Uracil + Ammonia (R00974, EC 3.5.4.1). Catalysed by cytosine/creatinine deaminase: H7H31_13350.
- Uracil => UMP. UMP + Diphosphate <=> Uracil + 5-Phospho-alpha-D-ribose 1-diphosphate (R00966, EC 2.4.2.9). Catalysed by uracil phosphoribosyltransferase: upp (H7H31_17435); pyrimidine operon attenuation protein / uracil phosphoribosyltransferase: pyrR (H7H31_03965).
- UMP => Uridine. UMP + H2O <=> Uridine + Orthophosphate (R00963, EC 3.1.3.5). Catalysed by 5'-nucleotidase: H7H31_19505; 5'-nucleotidase: H7H31_23180.
- Uridine => UMP. ATP + Uridine <=> ADP + UMP (R00964, EC 2.7.1.48). Catalysed by uridine kinase: H7H31_21680.
- Uridine => UMP. GTP + Uridine <=> GDP + UMP (R00968, EC 2.7.1.48). Catalysed by uridine kinase: H7H31_21680.
- CMP => Cytidine. CMP + H2O <=> Cytidine + Orthophosphate (R00511, EC 3.1.3.5). Catalysed by 5'-nucleotidase: H7H31_19505; 5'-nucleotidase: H7H31_23180.
- Cytidine => CMP. ATP + Cytidine <=> ADP + CMP (R00513, EC 2.7.1.48). Catalysed by uridine kinase: H7H31_21680.
- CMP <=> CDP. ATP + CMP <=> ADP + CDP (R00512, EC 2.7.4.25). Catalysed by CMP/dCMP kinase: H7H31_28515.
- Cytidine => CMP. GTP + Cytidine <=> GDP + CMP (R00517, EC 2.7.1.48). Catalysed by uridine kinase: H7H31_21680.
- Cytidine => Uridine. Cytidine + H2O <=> Uridine + Ammonia (R01878, EC 3.5.4.5). Catalysed by cytidine deaminase: H7H31_21605.
- dUMP => dUDP. ATP + dUMP <=> ADP + dUDP (R02098, EC 2.7.4.9). Catalysed by dTMP kinase: H7H31_17975.
- dUMP => Deoxyuridine. dUMP + H2O <=> Deoxyuridine + Orthophosphate (R02102, EC 3.1.3.5). Catalysed by 5'-nucleotidase: H7H31_19505; 5'-nucleotidase: H7H31_23180.
- Deoxyuridine => dUMP. ATP + Deoxyuridine <=> ADP + dUMP (R02099, EC 2.7.1.21). Catalysed by thymidine kinase: H7H31_07075.
- dCMP => Deoxycytidine. dCMP + H2O <=> Deoxycytidine + Orthophosphate (R01664, EC 3.1.3.5). Catalysed by 5'-nucleotidase: H7H31_19505; 5'-nucleotidase: H7H31_23180.
- dCMP <=> dCDP. ATP + dCMP <=> ADP + dCDP (R01665, EC 2.7.4.25). Catalysed by CMP/dCMP kinase: H7H31_28515.
- Deoxycytidine => Deoxyuridine. Deoxycytidine + H2O <=> Deoxyuridine + Ammonia (R02485, EC 3.5.4.5). Catalysed by cytidine deaminase: H7H31_21605.
- dCTP => dUTP. dCTP + H2O <=> dUTP + Ammonia (R02325, EC 3.5.4.13). Catalysed by dCTP deaminase: H7H31_14960.
- dTMP => Thymidine. dTMP + H2O <=> Thymidine + Orthophosphate (R01569, EC 3.1.3.5). Catalysed by 5'-nucleotidase: H7H31_19505; 5'-nucleotidase: H7H31_23180.
- Thymidine => dTMP. ATP + Thymidine <=> ADP + dTMP (R01567, EC 2.7.1.21). Catalysed by thymidine kinase: H7H31_07075.
- Thymidine <=> Thymine. Thymidine + Orthophosphate <=> Thymine + 2-Deoxy-D-ribose 1-phosphate (R01570, EC 2.4.2.4). Catalysed by thymidine phosphorylase: H7H31_21610.
- dTTP => dTMP. dTTP + H2O <=> dTMP + Diphosphate (R11323, EC 3.6.1.-). Catalysed by nucleoside triphosphate pyrophosphatase: maf (H7H31_21745).
- Adenosine <=> AMP. ATP + Adenosine <=> ADP + AMP (R00185, EC 2.7.1.20). Catalysed by adenosine kinase: H7H31_26730.
- Adenosine <=> Adenine. Adenosine + Orthophosphate <=> Adenine + alpha-D-Ribose 1-phosphate (R01561, EC 2.4.2.1). Catalysed by purine-nucleoside phosphorylase: H7H31_21710; purine-nucleoside/S-methyl-5'-thioadenosine phosphorylase / adenosine deaminase: pgeF.
- Xanthine => Xanthosine 5'-phosphate. Xanthosine 5'-phosphate + Diphosphate <=> Xanthine + 5-Phospho-alpha-D-ribose 1-diphosphate (R02142, EC 2.4.2.8). Catalysed by hypoxanthine phosphoribosyltransferase: hpt.
- Xanthosine 5'-phosphate => Xanthosine. Xanthosine 5'-phosphate + H2O <=> Xanthosine + Orthophosphate (R02719, EC 3.1.3.5). Catalysed by 5'-nucleotidase: H7H31_19505; 5'-nucleotidase: H7H31_23180.
- Xanthosine <=> Xanthine. Xanthosine + Orthophosphate <=> Xanthine + alpha-D-Ribose 1-phosphate (R02297, EC 2.4.2.1). Catalysed by purine-nucleoside phosphorylase: H7H31_21710.
- UTP => UMP. UTP + H2O <=> UMP + Diphosphate (R00662, EC 3.6.1.-). Catalysed by nucleoside triphosphate pyrophosphatase: maf.
- CTP => CMP. CTP + H2O <=> CMP + Diphosphate (R00515, EC 3.6.1.-). Catalysed by nucleoside triphosphate pyrophosphatase: maf.
- XTP => Xanthosine 5'-phosphate. XTP + H2O <=> Xanthosine 5'-phosphate + Diphosphate (R02720, EC 3.6.1.66). Catalysed by XTP/dITP diphosphohydrolase: rdgB (H7H31_23005).
- dIDP <=> dITP. ATP + dIDP <=> ADP + dITP (R03530, EC 2.7.4.6). Catalysed by nucleoside-diphosphate kinase: ndk.
- dITP => 2'-Deoxyinosine 5'-phosphate. dITP + H2O <=> 2'-Deoxyinosine 5'-phosphate + Diphosphate (R03531, EC 3.6.1.66). Catalysed by XTP/dITP diphosphohydrolase: rdgB.
- 2'-Deoxyinosine 5'-phosphate => Deoxyinosine. 2'-Deoxyinosine 5'-phosphate + H2O <=> Deoxyinosine + Orthophosphate (R12958, EC 3.1.3.5). Catalysed by 5'-nucleotidase: H7H31_19505; 5'-nucleotidase: H7H31_23180.
- Deoxyinosine <=> Hypoxanthine. Deoxyinosine + Orthophosphate <=> Hypoxanthine + 2-Deoxy-D-ribose 1-phosphate (R02748, EC 2.4.2.1). Catalysed by purine-nucleoside phosphorylase: H7H31_21710.
- IDP <=> ITP. ATP + IDP <=> ADP + ITP (R00722, EC 2.7.4.6). Catalysed by nucleoside-diphosphate kinase: ndk.
- dAMP <=> dADP. ATP + dAMP <=> ADP + dADP (R01547, EC 2.7.4.3). Catalysed by adenylate kinase: H7H31_13090.
- dAMP => Deoxyadenosine. dAMP + H2O <=> Deoxyadenosine + Orthophosphate (R02088, EC 3.1.3.5). Catalysed by 5'-nucleotidase: H7H31_19505; 5'-nucleotidase: H7H31_23180.
- Deoxyadenosine => Deoxyinosine. Deoxyadenosine + H2O <=> Deoxyinosine + Ammonia (R02556, EC 3.5.4.4). Catalysed by adenosine deaminase: H7H31_13295, H7H31_21640.
- Deoxyadenosine <=> Adenine. Deoxyadenosine + Orthophosphate <=> Adenine + 2-Deoxy-D-ribose 1-phosphate (R02557, EC 2.4.2.1). Catalysed by purine-nucleoside phosphorylase: H7H31_21710.

## Modules complete in this genome
- Adenine ribonucleotide biosynthesis, IMP => ADP,ATP (M00049)
- Guanine ribonucleotide biosynthesis, IMP => GDP,GTP (M00050)
- Pyrimidine ribonucleotide biosynthesis, UMP => UDP/UTP,CDP/CTP (M00052)
- Deoxyribonucleotide biosynthesis, ADP/GDP/CDP/UDP => dATP/dGTP/dCTP/dUTP (M00053)
- Pyrimidine deoxyribonucleotide biosynthesis, UDP => dTTP (M00938)
- Guanine ribonucleotide degradation, GMP => Urate (M00959)
- Adenine ribonucleotide degradation, AMP => Urate (M00958)
